E_coli_IAI1 (behzadk/ParaGEM): Putative Transporters
Organism: an organism or community that the file does not name
7 reactions and 6 genes.
The model file names no subsystems; reactions are grouped by the subsystem or pathway that their identifiers have in BiGG, VMH, KEGG or MetaCyc, so a group may be only a fragment of its pathway.

1. Cyanate transport via proton symport
   Cyanate [extracellular space] + H+ [extracellular space] → Cyanate [cytosol] + H+ [cytosol]
   Genes: CAQ97217_1

2. D-galactarte transport via proton symport, reversible
   D-Galactarate [extracellular space] + H+ [extracellular space] ⇌ D-Galactarate [cytosol] + H+ [cytosol]
   Genes: CAR00089_1

3. D-glucarate transport via proton symport, reversible
   D-Glucarate [extracellular space] + H+ [extracellular space] ⇌ D-Glucarate [cytosol] + H+ [cytosol]
   Genes: CAQ99717_1 or CAR00089_1

4. 4-aminobutyrate/glutamate antiport
   4-Aminobutanoate [cytosol] + L-Glutamate [extracellular space] ⇌ L-Glutamate [cytosol] + 4-Aminobutanoate [extracellular space]
   Genes: CAQ98359_1

5. 3-hydroxycinnamic acid transport via proton symport, reversible
   3-hydroxycinnamic acid [extracellular space] + H+ [extracellular space] ⇌ 3-hydroxycinnamic acid [cytosol] + H+ [cytosol]
   Genes: CAQ97228_1

6. 3-(3-hydroxyphenyl)propionate transport via proton symport, reversible
   3-(3-hydroxy-phenyl)propionate [extracellular space] + H+ [extracellular space] ⇌ 3-(3-hydroxy-phenyl)propionate [cytosol] + H+ [cytosol]
   Genes: CAQ97228_1

7. 3-phenylpropionate transport via proton symport, reversible
   H+ [extracellular space] + Phenylpropanoate [extracellular space] ⇌ H+ [cytosol] + Phenylpropanoate [cytosol]
   Genes: CAQ99427_1

Genes: CAQ97217_1, CAR00089_1, CAQ99717_1, CAQ98359_1, CAQ97228_1, CAQ99427_1